A KEGG organism pathway
Organism: Actinomyces sp. HMT897 (Prokaryotes > Bacteria > Actinomycetota > Actinomyces)
Derived from the reference map by orthology, which does not show that the pathway is active here.
Only part of this genome's gene assignments is listed here.

Genes:
- JJJ15_02190: ribonuclease III [K03685; EC 3.1.26.3]
- orn (JJJ15_02620): oligoribonuclease [K13288; EC 3.1.-.-]

This pathway is Ribosome biogenesis in eukaryotes - Actinomyces sp. HMT897.
KEGG pathway acth03008
Class: Genetic Information Processing > Translation

Ribosomes are the cellular factories responsible for making proteins. In eukaryotes, ribosome biogenesis involves the production and correct assembly of four rRNAs and about 80 ribosomal proteins. It requires hundreds of factors not present in the mature particle. In the absence of these proteins, ribosome biogenesis is stalled and cell growth is terminated even under optimal growth conditions. The primary pre-rRNA transcript is assembled into the 90S pre-ribosome, which contains both 40S and 60S assembly factors. Within this complex, the pre-rRNA is cleaved. pre-60S ribosomes are subjected to several sequential processing steps in the nucleoplasm involving numerous assembly intermediates before it is exported to the cytoplasm and matured into the 60S ribosomal subunit. The pre-40S ribosome is matured to the small ribosomal subunit in the cytoplasm by cleavage.
